Pathway: Lipoic acid metabolism - Sphingomonas sp. NIBR02145
KEGG pathway spnb00785
Organism: Sphingomonas sp. NIBR02145 (Prokaryotes > Bacteria > Alphaproteobacteria > Sphingomonas)
Genes are placed on KEGG's reference pathway by orthology. The organism may not use every step.
Only part of this genome's gene assignments is listed here.
Class: Metabolism > Metabolism of cofactors and vitamins

Lipoic acid biosynthesis, plants and bacteria, octanoyl-ACP => dihydrolipoyl-E2/H (module M00881, complete in this genome):
1) Octanoyl-[acp] => [Lipoyl-carrier protein E2]-N6-octanoyl-L-lysine. Octanoyl-[acp] + Lipoyl-carrier protein E2 <=> [Lipoyl-carrier protein E2]-N6-octanoyl-L-lysine + Acyl-carrier protein (R12427, EC 2.3.1.181). Catalysed by lipoyl(octanoyl) transferase: lipB (O3305_11590).
2) [Lipoyl-carrier protein E2]-N6-octanoyl-L-lysine => Enzyme N6-(dihydrolipoyl)lysine. [Lipoyl-carrier protein E2]-N6-octanoyl-L-lysine + [Fe-S] cluster scaffold protein carrying a [4Fe-4S]2+ cluster + 2 S-Adenosyl-L-methionine + 2 Reduced [2Fe-2S] ferredoxin + 8 H+ <=> Enzyme N6-(dihydrolipoyl)lysine + [Fe-S] cluster scaffold protein + 2 Hydrogen sulfide + 4 Fe2+ + 2 L-Methionine + 2 5'-Deoxyadenosine + 2 Oxidized [2Fe-2S] ferredoxin (R12423, EC 2.8.1.8). Catalysed by lipoyl synthase: lipA (O3305_04985).
3) From the substrate of step 1: Octanoyl-[acp] => [Glycine cleavage system H]-N6-octanoyl-L-lysine. Octanoyl-[acp] + Glycine cleavage system H <=> [Glycine cleavage system H]-N6-octanoyl-L-lysine + Acyl-carrier protein (R12428, EC 2.3.1.181). Catalysed by lipoyl(octanoyl) transferase: lipB.
4) [Glycine cleavage system H]-N6-octanoyl-L-lysine => Dihydrolipoylprotein. [Glycine cleavage system H]-N6-octanoyl-L-lysine + [Fe-S] cluster scaffold protein carrying a [4Fe-4S]2+ cluster + 2 S-Adenosyl-L-methionine + 2 Reduced [2Fe-2S] ferredoxin + 8 H+ <=> Dihydrolipoylprotein + [Fe-S] cluster scaffold protein + 2 Hydrogen sulfide + 4 Fe2+ + 2 L-Methionine + 2 5'-Deoxyadenosine + 2 Oxidized [2Fe-2S] ferredoxin (R12424, EC 2.8.1.8). Catalysed by lipoyl synthase: lipA.

Glycine cleavage system (module M00621, partly present):
1) Glycine + Lipoylprotein <=> [Protein]-S8-aminomethyldihydrolipoyllysine + CO2 (R03425, EC 1.4.4.2). Catalysed by glycine cleavage system P protein (glycine dehydrogenase) subunit 1: gcvPA (O3305_11275).
2) [Protein]-S8-aminomethyldihydrolipoyllysine + Tetrahydrofolate <=> Dihydrolipoylprotein + 5,10-Methylenetetrahydrofolate + Ammonia (R04125, EC 2.1.2.10). Catalysed by glycine cleavage system T protein (aminomethyltransferase): gcvT (O3305_11290).
3) Dihydrolipoylprotein <=> Lipoylprotein. Dihydrolipoylprotein + NAD+ <=> Lipoylprotein + NADH + H+ (R03815, EC 1.8.1.4). Catalysed by dihydrolipoyl dehydrogenase: lpdA (O3305_17850), lpdA (O3305_21825).
4) From the substrate of step 2: Glycine + Tetrahydrofolate => Ammonia + 5,10-Methylenetetrahydrofolate. Glycine + Tetrahydrofolate + NAD+ <=> 5,10-Methylenetetrahydrofolate + Ammonia + CO2 + NADH + H+ (R01221, EC 1.4.1.27). Catalysed by glycine cleavage system P protein (glycine dehydrogenase) subunit 1: gcvPA; dihydrolipoyl dehydrogenase: lpdA; glycine cleavage system T protein (aminomethyltransferase): gcvT; glycine cleavage system H protein: gcvH (O3305_11285).

Further reactions:
- Pyruvate + Thiamin diphosphate => 2-(alpha-Hydroxyethyl)thiamine diphosphate. Pyruvate + Thiamin diphosphate <=> 2-(alpha-Hydroxyethyl)thiamine diphosphate + CO2 (R00014, EC 1.2.4.1). Catalysed by pyruvate dehydrogenase E1 component subunit alpha: pdhA (O3305_04340).
- 2-(alpha-Hydroxyethyl)thiamine diphosphate + Enzyme N6-(lipoyl)lysine <=> [Dihydrolipoyllysine-residue acetyltransferase] S-acetyldihydrolipoyllysine + Thiamin diphosphate (R03270, EC 1.2.4.1). Catalysed by pyruvate dehydrogenase E1 component subunit alpha: pdhA.
- Enzyme N6-(dihydrolipoyl)lysine <=> Enzyme N6-(lipoyl)lysine. Enzyme N6-(dihydrolipoyl)lysine + NAD+ <=> Enzyme N6-(lipoyl)lysine + NADH + H+ (R07618, EC 1.8.1.4). Catalysed by dihydrolipoyl dehydrogenase: lpdA.
- Links Thiamin diphosphate + 3-Methyl-2-oxobutanoic acid and 2-Methyl-1-hydroxypropyl-ThPP. 3-Methyl-2-oxobutanoic acid + Thiamin diphosphate <=> 2-Methyl-1-hydroxypropyl-ThPP + CO2 (R07599, EC 1.2.4.4). Catalysed by 2-oxoisovalerate dehydrogenase E1 component subunit beta: O3305_16615.
- Links 2-Methyl-1-hydroxypropyl-ThPP + Enzyme N6-(lipoyl)lysine and Thiamin diphosphate + [Dihydrolipoyllysine-residue (2-methylpropanoyl)transferase] S-(2-methylpropanoyl)dihydrolipoyllysine. 2-Methyl-1-hydroxypropyl-ThPP + Enzyme N6-(lipoyl)lysine <=> [Dihydrolipoyllysine-residue (2-methylpropanoyl)transferase] S-(2-methylpropanoyl)dihydrolipoyllysine + Thiamin diphosphate (R07600, EC 1.2.4.4). Catalysed by 2-oxoisovalerate dehydrogenase E1 component subunit beta: O3305_16615.
- Links Thiamin diphosphate + 4-Methyl-2-oxopentanoate and 3-Methyl-1-hydroxybutyl-ThPP. 4-Methyl-2-oxopentanoate + Thiamin diphosphate <=> 3-Methyl-1-hydroxybutyl-ThPP + CO2 (R07601, EC 1.2.4.4). Catalysed by 2-oxoisovalerate dehydrogenase E1 component subunit beta: O3305_16615.
- Links 3-Methyl-1-hydroxybutyl-ThPP + Enzyme N6-(lipoyl)lysine and Thiamin diphosphate + [Dihydrolipoyllysine-residue (2-methylpropanoyl)transferase] S-(3-methylbutanoyl)dihydrolipoyllysine. 3-Methyl-1-hydroxybutyl-ThPP + Enzyme N6-(lipoyl)lysine <=> [Dihydrolipoyllysine-residue (2-methylpropanoyl)transferase] S-(3-methylbutanoyl)dihydrolipoyllysine + Thiamin diphosphate (R07602, EC 1.2.4.4). Catalysed by 2-oxoisovalerate dehydrogenase E1 component subunit beta: O3305_16615.
- Links Thiamin diphosphate + (S)-3-Methyl-2-oxopentanoic acid and 2-Methyl-1-hydroxybutyl-ThPP. (S)-3-Methyl-2-oxopentanoic acid + Thiamin diphosphate <=> 2-Methyl-1-hydroxybutyl-ThPP + CO2 (R07603, EC 1.2.4.4). Catalysed by 2-oxoisovalerate dehydrogenase E1 component subunit beta: O3305_16615.
- Links 2-Methyl-1-hydroxybutyl-ThPP + Enzyme N6-(lipoyl)lysine and Thiamin diphosphate + [Dihydrolipoyllysine-residue (2-methylpropanoyl)transferase] S-(2-methylbutanoyl)dihydrolipoyllysine. 2-Methyl-1-hydroxybutyl-ThPP + Enzyme N6-(lipoyl)lysine <=> [Dihydrolipoyllysine-residue (2-methylpropanoyl)transferase] S-(2-methylbutanoyl)dihydrolipoyllysine + Thiamin diphosphate (R07604, EC 1.2.4.4). Catalysed by 2-oxoisovalerate dehydrogenase E1 component subunit beta: O3305_16615.
- [Dihydrolipoyllysine-residue succinyltransferase] S-glutaryldihydrolipoyllysine => Enzyme N6-(dihydrolipoyl)lysine + Glutaryl-CoA. Glutaryl-CoA + Enzyme N6-(dihydrolipoyl)lysine <=> CoA + [Dihydrolipoyllysine-residue succinyltransferase] S-glutaryldihydrolipoyllysine (R02571, EC 2.3.1.61). Catalysed by 2-oxoglutarate dehydrogenase E2 component (dihydrolipoamide succinyltransferase): odhB (O3305_17855).
- [Dihydrolipoyllysine-residue succinyltransferase] S-succinyldihydrolipoyllysine => Succinyl-CoA + Enzyme N6-(dihydrolipoyl)lysine. Succinyl-CoA + Enzyme N6-(dihydrolipoyl)lysine <=> CoA + [Dihydrolipoyllysine-residue succinyltransferase] S-succinyldihydrolipoyllysine (R02570, EC 2.3.1.61). Catalysed by 2-oxoglutarate dehydrogenase E2 component (dihydrolipoamide succinyltransferase): odhB.

Modules complete in this genome:
- Lipoic acid biosynthesis, plants and bacteria, octanoyl-ACP => dihydrolipoyl-E2/H (M00881)
